AGORA2 Parabacteroides merdae ATCC 43184: Purine synthesis
Organism: Parabacteroides merdae ATCC 43184
12 reactions and 13 genes.
Reactions are grouped by the subsystem they have in other AGORA2 strains.

1. adenylsuccinate lyase (ADSL1r), EC 4.3.2.2
   N6-(1,2-Dicarboxyethyl)-AMP <=> AMP + Fumarate  (cytoplasm)
   Genes: 411477.4.peg.1613

2. adenylosuccinate lyase (ADSL2r), EC 4.3.2.2
   (S)-2-[5-Amino-1-(5-phospho-D-ribosyl)imidazole-4-carboxamido]succinate <=> 5-Amino-1-(5-Phospho-D-ribosyl)imidazole-4-carboxamide + Fumarate  (cytoplasm)
   Genes: 411477.4.peg.1613

3. Phosphoribosylaminoimidazolecarboxamide Formyltransferase (AICART), EC 2.1.2.3
   10-Formyltetrahydrofolate + 5-Amino-1-(5-Phospho-D-ribosyl)imidazole-4-carboxamide <=> 5-Formamido-1-(5-phospho-D-ribosyl)imidazole-4-carboxamide + 5,6,7,8-Tetrahydrofolate  (cytoplasm)
   Genes: 411477.4.2227_12.peg or 411477.4.3221_12.peg

4. IMP Cyclohydrolase (IMPC), EC 2.1.2.3, 3.5.4.10
   Water + IMP <=> 5-Formamido-1-(5-phospho-D-ribosyl)imidazole-4-carboxamide  (cytoplasm)
   Genes: 411477.4.3221_12.peg

5. Glutamine Phosphoribosyldiphosphate Amidotransferase (GLUPRT), EC 2.4.2.14
   L-glutamine + Water + 5-Phospho-alpha-D-ribose 1-diphosphate => L-glutamate + Diphosphate + 5-Phospho-beta-D-ribosylamine  (cytoplasm)
   Genes: 411477.4.2185.peg or 411477.4.2807.peg

6. phosphoribosylglycinamide synthetase (PRAGS), EC 6.3.4.13
   ATP + Glycine + 5-Phospho-beta-D-ribosylamine => ADP + N1-(5-Phospho-D-ribosyl)glycinamide + proton + hydrogenphosphate  (cytoplasm)
   Genes: 411477.4.2683.peg

7. phosphoribosylglycinamide formyltransferase, irreversible (GARFTi), EC 2.1.2.2
   10-Formyltetrahydrofolate + N1-(5-Phospho-D-ribosyl)glycinamide => N2-Formyl-N1-(5-phospho-D-ribosyl)glycinamide + proton + 5,6,7,8-Tetrahydrofolate  (cytoplasm)
   Genes: 411477.4.1575_4.peg or 411477.4.2742_3.peg

8. Phosphoribosylformylglycinamidine Synthase (PRFGS), EC 6.3.5.3
   ATP + N2-Formyl-N1-(5-phospho-D-ribosyl)glycinamide + L-glutamine + Water => ADP + 2-(Formamido)-N1-(5-phospho-D-ribosyl)acetamidine + L-glutamate + proton + hydrogenphosphate  (cytoplasm)
   Genes: 411477.4.431_5_6.peg or 411477.4.431_5_6.peg

9. phosphoribosylaminoimidazole synthase (PRAIS), EC 6.3.3.1
   ATP + 2-(Formamido)-N1-(5-phospho-D-ribosyl)acetamidine => ADP + 5-amino-1-(5-phospho-D-ribosyl)imidazole + 2 proton + hydrogenphosphate  (cytoplasm)
   Genes: 411477.4.1072_8.peg

10. Phosphoribosylaminoimidazole carboxylase (AIRC4), EC 4.1.1.21
   5-amino-1-(5-phospho-D-ribosyl)imidazole + ATP + Bicarbonate => 5-amino-1-(5-phospho-D-ribosyl)imidazole-4-carboxylate + ADP + proton + hydrogenphosphate  (cytoplasm)
   Genes: 411477.4.230_22.peg

11. phosphoribosylaminoimidazolesuccinocarboxamide synthase (PRASCSi), EC 6.3.2.6
   5-amino-1-(5-phospho-D-ribosyl)imidazole-4-carboxylate + L-aspartate + ATP => (S)-2-[5-Amino-1-(5-phospho-D-ribosyl)imidazole-4-carboxamido]succinate + ADP + proton + hydrogenphosphate  (cytoplasm)
   Genes: 411477.4.1177_10.peg

12. GAR transformylase-T (GART), EC 2.1.2.-
   ATP + Formate + N1-(5-Phospho-D-ribosyl)glycinamide => ADP + N2-Formyl-N1-(5-phospho-D-ribosyl)glycinamide + proton + hydrogenphosphate  (cytoplasm)
   Genes: 411477.4.peg.1575